One subsystem of AGORA2 Escherichia coli B354, a genome-scale metabolic model of Escherichia coli B354, version 2.01: 6 reactions and 2 genes.

1. 7-alpha-hydroxysteroid dehydrogenase
   Cholate + NAD+ <=> 3alpha,12alpha-Dihydroxy-7-oxo-5beta-cholanate + H+ + NADH  (cytosol)

2. 7-alpha hydroxysteroid dehydrogenase, NAD+ dependent, cholate specific, periplasmatic
   Cholate [periplasm] + NAD+ [cytosol] <=> 3alpha,12alpha-Dihydroxy-7-oxo-5beta-cholanate [periplasm] + H+ [cytosol] + NADH [cytosol]

3. 7-alpha hydroxysteroid dehydrogenase, NAD+ dependent, chenodeoxycholate specific, periplasmatic
   chenodeoxycholate [periplasm] + NAD+ [cytosol] <=> 7-Dehydrochenodeoxycholate [periplasm] + H+ [cytosol] + NADH [cytosol]

4. Glycodeoxycholate hydrolysis by bile salt hydrolase (EC 3.5.1.24), periplasmatic
   Glycodeoxycholic Acid + H2O => deoxycholic acid + Glycine + H+  (periplasm)

5. rxn03289
   3alpha,7alpha,12alpha,24-Tetrahydroxy-5beta-cholestanoyl-CoA + NAD+ <=> 3alpha,7alpha,12alpha-trihydroxy-24-oxo-5beta-cholestan-26-oyl-CoA(4-) + H+ + NADH  (cytosol)
   Genes: ECEG_RS08940 or ECEG_RS00785

6. Taurodeoxycholate hydrolysis by bile salt hydrolase (EC 3.5.1.24), periplasmatic
   H2O + Taurodeoxycholic acid => deoxycholic acid + Taurine  (periplasm)

Genes: ECEG_RS08940, ECEG_RS00785

Subsystem: Bile acid metabolism